1261062.4 (emmamglass/bacterialvaginosis_interactions): Alanine, aspartate and glutamate metabolism
Organism: Gardnerella pickettii JCP8017A
10 reactions and 13 genes.
The model file names no subsystems; reactions are grouped by the subsystem or pathway that their identifiers have in BiGG, VMH, KEGG or MetaCyc, so a group may be only a fragment of its pathway.
Gene identifiers with a prefix, such as frc:KX01_641, appear to be sequence matches in KEGG and can belong to other species.

1. ASNN, EC 3.5.1.1, 3.5.1.38
   L-Asparagine + H2O → NH3 + L-Aspartate  (cytosol)
   Genes: frc:KX01_641

2. 2-oxoglutarate-glutamate aminotransferase, EC 2.6.1.1
   2-Oxoglutarate + L-Aspartate ⇌ L-Glutamate + Oxaloacetate  (cytosol)
   Genes: gvg:HMPREF0421_20325

3. ALT, EC 2.6.1.2
   2-Oxoglutarate + L-Alanine ⇌ Pyruvate + L-Glutamate  (cytosol)
   Genes: gvg:HMPREF0421_20798 or gva:HMPREF0424_1311

4. Glutamate-Ammonia Ligase, EC 6.3.1.2
   ATP + NH3 + L-Glutamate → ADP + Phosphate + L-Glutamine + H+  (cytosol)
   Genes: gvg:HMPREF0421_20432 or gva:HMPREF0424_1112

5. GLUN, EC 3.5.1.2, 3.5.1.38, 6.3.5.4
   H2O + L-Glutamine → NH3 + L-Glutamate  (cytosol)
   Genes: haxi:HAALTHF_04080n or gvg:HMPREF0421_20757 or gvg:HMPREF0421_20758

6. GOGAT, EC 1.4.1.13
   NADP + 2 L-Glutamate ⇌ NADPH + 2-Oxoglutarate + L-Glutamine + H+  (cytosol)
   Genes: dtu:Dtur_1068

7. Glutamate Dehydrogenase 2, EC 1.4.1.3, 1.4.1.4
   H2O + NADP + L-Glutamate ⇌ NADPH + NH3 + 2-Oxoglutarate + H+  (cytosol)
   Genes: dtu:Dtur_1068

8. Glucosamine--Fructose-6-Phosphate Aminotransferase (Isomerizing), EC 2.6.1.16
   L-Glutamine + D-fructose-6-phosphate ⇌ L-Glutamate + D-Glucosamine phosphate  (cytosol)
   Genes: gvh:HMPREF9231_0647

9. ARGSS, EC 6.3.4.5
   Citrulline + ATP + L-Aspartate → PPi + AMP + 2 H+ + L-Argininosuccinate  (cytosol)
   Genes: gvg:HMPREF0421_20588

10. 2-(Nomega-L-arginino)succinate arginine-lyase (fumarate-forming), EC 4.3.2.1
   L-Argininosuccinate ⇌ L-Arginine + Fumarate  (cytosol)
   Genes: gvg:HMPREF0421_20589